model_aferrooxidans_new (ruirnunes/MicrobialCommunity): Pentose and glucuronate interconversions
Organism: an organism or community that the file does not name
3 reactions and 3 genes.

- D-Glucose 1-phosphate + UTP <-> Diphosphate + UDP-glucose in the inside. UTP + D-Glucose 1-phosphate <=> Diphosphate + UDP-glucose (EC 2.7.7.64, 2.7.7.9), encoded by ACU53454.
- D-Ribulose 5-phosphate <-> D-Xylulose 5-phosphate in the inside. D-Ribulose 5-phosphate <=> D-Xylulose 5-phosphate (EC 5.1.3.1), encoded by ACU53134.
- H2O + 2,5-Dioxopentanoate + NADP+ <-> H+ + NADPH + 2-Oxoglutarate in the inside. 2,5-Dioxopentanoate + NADP+ + H2O <=> 2-Oxoglutarate + NADPH + H+ (EC 1.2.1.26, 1.2.1.3), encoded by ACU53234.

Genes: ACU53454, ACU53134, ACU53234